Butanoate metabolism in Secundilactobacillus odoratitofui DSM 19909 = JCM 15043
Subsystem of Lactobacillus odoratitofui DSM 19909 = JCM 15043 (Tjmoutinho/Lactobacillus), a genome-scale metabolic model of Secundilactobacillus odoratitofui DSM 19909 = JCM 15043. It holds 4 reactions and 3 genes.
The model file names no subsystems; reactions are grouped by the subsystem or pathway that their identifiers have in BiGG, VMH, KEGG or MetaCyc, so a group may be only a fragment of its pathway.

1. (R,R)-Butane-2,3-diol:NAD+ oxidoreductase (rxn02112_c), EC 1.1.1.4
   NAD + BDOH <-> NADH + H+ + ACTN  (cytosol)
   Genes: 1423776_._3_._peg_._3830

2. (R)-Acetoin racemase (rxn02115_c), EC 5.1.2.4
   ACTN <-> (S)-Acetoin  (cytosol)
   Genes: 1423776_._3_._peg_._1249

3. Acetoin:NAD+ oxidoreductase (rxn01685_c), EC 1.1.1.-, 1.1.1.304, 1.1.1.5
   NAD + ACTN <-> NADH + H+ + DTYL  (cytosol)
   Genes: 1423776_._3_._peg_._3830

4. Acetoacetate:CoA ligase (AMP-forming) (rxn00988_c), EC 6.2.1.16
   ATP + CoA + Acetoacetate -> PPi + AMP + H+ + Acetoacetyl-CoA  (cytosol)
   Genes: 1423776_._3_._peg_._2537

Genes: 1423776_._3_._peg_._3830, 1423776_._3_._peg_._1249, 1423776_._3_._peg_._2537